AGORA2 Escherichia coli KTE25: Purine synthesis
Organism: Escherichia coli KTE25
13 reactions and 14 genes.

- N6-(1,2-Dicarboxyethyl)-AMP <=> AMP + Fumarate in the cytosol. adenylsuccinate lyase (EC 4.3.2.2), encoded by (WP_000423735.1 or WEI_RS14050) or (WP_000423735.1 or WEI_RS14050). Rhea 16856; KEGG R01083; MetaNetX MNXR95493.
- (S)-2-[5-Amino-1-(5-phospho-D-ribosyl)imidazole-4-carboxamido]succinate <=> 5-Amino-1-(5-Phospho-D-ribosyl)imidazole-4-carboxamide + Fumarate in the cytosol. adenylosuccinate lyase (EC 4.3.2.2), encoded by (WEI_RS14050 or WP_000423735.1) or (WP_000423735.1 or WEI_RS14050). MetaNetX MNXR95494.
- 10-Formyltetrahydrofolate + 5-Amino-1-(5-Phospho-D-ribosyl)imidazole-4-carboxamide <=> 5-Formamido-1-(5-phospho-D-ribosyl)imidazole-4-carboxamide + 5,6,7,8-Tetrahydrofolate in the cytosol. Phosphoribosylaminoimidazolecarboxamide Formyltransferase (EC 2.1.2.3), encoded by 1169344.3.304_12.peg. Rhea 22195; KEGG R04560; MetaNetX MNXR95639.
- Water + IMP <=> 5-Formamido-1-(5-phospho-D-ribosyl)imidazole-4-carboxamide in the cytosol. IMP Cyclohydrolase (EC 2.1.2.3, 3.5.4.10), encoded by 1169344.3.304_12.peg. Rhea 18448; KEGG R01127; MetaNetX MNXR100783.
- L-glutamine + Water + 5-Phospho-alpha-D-ribose 1-diphosphate => L-glutamate + Diphosphate + 5-Phospho-beta-D-ribosylamine in the cytosol. Glutamine Phosphoribosyldiphosphate Amidotransferase (EC 2.4.2.14), encoded by 1169344.3.3121.peg. Rhea 14908; KEGG R01072; MetaNetX MNXR100287.
- ATP + Glycine + 5-Phospho-beta-D-ribosylamine => ADP + N1-(5-Phospho-D-ribosyl)glycinamide + proton + hydrogenphosphate in the cytosol. phosphoribosylglycinamide synthetase (EC 6.3.4.13), encoded by 1169344.3.303.peg. MetaNetX MNXR69784.
- 10-Formyltetrahydrofolate + N1-(5-Phospho-D-ribosyl)glycinamide => N2-Formyl-N1-(5-phospho-D-ribosyl)glycinamide + proton + 5,6,7,8-Tetrahydrofolate in the cytosol. phosphoribosylglycinamide formyltransferase, irreversible (EC 2.1.2.2), encoded by 1169344.3.2606_4.peg or 1169344.3.3380_3.peg. MetaNetX MNXR2551.
- ATP + N2-Formyl-N1-(5-phospho-D-ribosyl)glycinamide + L-glutamine + Water => ADP + 2-(Formamido)-N1-(5-phospho-D-ribosyl)acetamidine + L-glutamate + proton + hydrogenphosphate in the cytosol. Phosphoribosylformylglycinamidine Synthase (EC 6.3.5.3), encoded by 1169344.3.3481_5_6.peg or 1169344.3.3481_5_6.peg. MetaNetX MNXR103165.
- ATP + 2-(Formamido)-N1-(5-phospho-D-ribosyl)acetamidine => ADP + 5-amino-1-(5-phospho-D-ribosyl)imidazole + 2 proton + hydrogenphosphate in the cytosol. phosphoribosylaminoimidazole synthase (EC 6.3.3.1), encoded by 1169344.3.3379_8.peg. MetaNetX MNXR103157.
- 5-amino-1-(5-phospho-D-ribosyl)imidazole + ATP + Bicarbonate => 5-amino-1-(5-phospho-D-ribosyl)imidazole-4-carboxylate + ADP + proton + hydrogenphosphate in the cytosol. Phosphoribosylaminoimidazole carboxylase (EC 4.1.1.21), encoded by 1169344.3.1317_9.peg. MetaNetX MNXR79878.
- 5-amino-1-(5-phospho-D-ribosyl)imidazole-4-carboxylate + L-aspartate + ATP => (S)-2-[5-Amino-1-(5-phospho-D-ribosyl)imidazole-4-carboxamido]succinate + ADP + proton + hydrogenphosphate in the cytosol. phosphoribosylaminoimidazolesuccinocarboxamide synthase (EC 6.3.2.6), encoded by 1169344.3.3367_10.peg. MetaNetX MNXR103158.
- ATP + Formate + N1-(5-Phospho-D-ribosyl)glycinamide => ADP + N2-Formyl-N1-(5-phospho-D-ribosyl)glycinamide + proton + hydrogenphosphate in the cytosol. GAR transformylase-T (EC 2.1.2.-), encoded by WP_000173503.1 or WEI_RS10880. MetaNetX MNXR2552.
- ATP + Inosine => ADP + proton + IMP in the cytosol. Insosine Kinase (EC 2.7.1.73), encoded by WEI_RS17185. Rhea 21143; KEGG R01131; MetaNetX MNXR100845.